Carbohydrates and related molecules in an organism or community that the file does not name
Subsystem of B_coprocola (behzadk/ParaGEM), a genome-scale metabolic model of an organism or community that the file does not name. It holds 3 reactions and 1 gene.
The model file names no subsystems; reactions are grouped by the subsystem or pathway that their identifiers have in BiGG, VMH, KEGG or MetaCyc, so a group may be only a fragment of its pathway.

reaction | equation | compartment | EC | gene rule | PMID
GLXCBL: Glyoxalate carboligase | 2 Glyoxylate + H+ => CO2 + 2 Hydroxy 3 oxopropanoate | cytosol | 4.1.1.47 | - | -
HOXPRx: 2 hydroxy 3 oxopropionate reductase  NAD | (R)-Glycerate + Nicotinamide adenine dinucleotide <=> H+ + Nicotinamide adenine dinucleotide - reduced + 2 Hydroxy 3 oxopropanoate | cytosol | 1.1.1, 1.1.1.60 | - | -
LAAF: Alpha N arabinofuranosidase | 3 H2O + Alpha L Arabinan => 3 L-Arabinose | extracellular space | - | EDU99325_1 | -